Pentose phosphate pathway in Helicobacter pylori UM018
Subsystem of AGORA2 Helicobacter pylori UM018, a genome-scale metabolic model of Helicobacter pylori UM018, version 2.01. It holds 20 reactions and 16 genes.
Reactions are grouped by the subsystem they have in other AGORA2 strains.

reaction | equation | compartment | EC | gene rule | PMID
ARABI: arabinose isomerase | D-Arabinose ⇌ D-ribulose | cytoplasm | 5.3.1.3 | - | -
RBK_Dr: D-ribulokinase (reversible) | ATP + D-ribulose ⇌ ADP + H+ + D-ribulose 5-phosphate(2-) | cytoplasm | 2.7.1.16, 2.7.1.47 | H264_RS0104660 | -
RPE: Ribulose 5-Phosphate 3-Epimerase | D-ribulose 5-phosphate(2-) ⇌ D-xylulose 5-phosphate(2-) | cytoplasm | 5.1.3.1 | H264_RS0103225 or WP_024113391.1 | -
TDPGAT: D-xylulose-5-phosphate:thiamin diphosphate glycolaldehydetransferase | H+ + Thiamine diphosphate + D-xylulose 5-phosphate(2-) ⇌ alpha,beta-Dihydroxyethyl-ThDP + Glyceraldehyde 3-phosphate | cytoplasm | - | WP_025455321.1 | -
TALA: Transaldolase | Glyceraldehyde 3-phosphate + Sedoheptulose 7-phosphate ⇌ D-Erythrose 4-phosphate + D-Fructose 6-phosphate | cytoplasm | 2.2.1.2 | 1287061.3.577_41.peg | -
FBA3: Sedoheptulose 1,7-bisphosphate D-glyceraldehyde-3-phosphate-lyase | Sedoheptulose 1,7-bisphosphate ⇌ Dihydroxyacetone phosphate + D-Erythrose 4-phosphate | cytoplasm | 4.1.2.13 | H264_RS0103625 | -
TKT2: Transketolase | D-Erythrose 4-phosphate + D-xylulose 5-phosphate(2-) ⇌ D-Fructose 6-phosphate + Glyceraldehyde 3-phosphate | cytoplasm | 2.2.1.1 | 1287061.3.365_42.peg | -
TKT1: Transketolase | alpha-D-Ribose 5-phosphate + D-xylulose 5-phosphate(2-) ⇌ Glyceraldehyde 3-phosphate + Sedoheptulose 7-phosphate | cytoplasm | 2.2.1.1 | 1287061.3.365_42.peg | -
RPI: Ribose-5-Phosphate Isomerase | alpha-D-Ribose 5-phosphate ⇌ D-ribulose 5-phosphate(2-) | cytoplasm | 5.3.1.6 | 1287061.3.1379_40.peg | -
G6PBDH: beta-D-Glucose-6-phosphateNADP+ 1-oxoreductase | beta-D-glucose 6-phosphate + NADP+ ⇌ 6-phospho-D-glucono-1,5-lactone + H+ + NADPH | cytoplasm | 1.1.1.49 | 1287061.3.1115_46.peg | -
G6PDH2r: Glucose 6-Phosphate Dehydrogenase | D-Glucose 6-phosphate + NADP+ ⇌ 6-phospho-D-glucono-1,5-lactone + H+ + NADPH | cytoplasm | 1.1.1.363, 1.1.1.49 | 1287061.3.1115_46.peg | -
PGL: 6-Phosphogluconolactonase | 6-phospho-D-glucono-1,5-lactone + H2O → 6-Phospho-D-gluconate + H+ | cytoplasm | 3.1.1.31 | 1287061.3.1116_31.peg | -
EDD: 6-phosphogluconate dehydratase | 6-Phospho-D-gluconate → 2-Dehydro-3-deoxy-D-gluconate 6-phosphate + H2O | cytoplasm | 4.2.1.12 | 1287061.3.1114_2.peg | -
EDA: 2-dehydro-3-deoxy-phosphogluconate aldolase | 2-Dehydro-3-deoxy-D-gluconate 6-phosphate → Glyceraldehyde 3-phosphate + Pyruvate | cytoplasm | 4.1.2.14 | - | -
GLCDepp: Glucose dehydrogenase (ubiquinone-8 as acceptor), periplasmatic | D-glucose [periplasm] + H2O [periplasm] + Ubiquinone-8 [cytoplasm] → D-gluconate [periplasm] + H+ [periplasm] + Ubiquinol-8 [cytoplasm] | several | - | - | -
GNK: gluconokinase | ATP + D-gluconate → 6-Phospho-D-gluconate + ADP + H+ | cytoplasm | 2.7.1.12 | - | -
HMR_9800: ATP:Sedoheptulose 1-Phosphotransferase | Sedoheptulose + ATP ⇌ Sedoheptulose 1-phosphate + ADP + H+ | cytoplasm | 2.7.1.3 | WP_025455327.1 | -
PPM: Phosphopentomutase | alpha-D-Ribose 1-phosphate ⇌ alpha-D-Ribose 5-phosphate | cytoplasm | 5.4.2.-, 5.4.2.2, 5.4.2.7 | WP_024113658.1 or H264_RS0105100 | -
PRPPS: Phosphoribosylpyrophosphate Synthetase | ATP + alpha-D-Ribose 5-phosphate ⇌ AMP + H+ + 5-Phospho-alpha-D-ribose 1-diphosphate | cytoplasm | 2.7.6.1 | WP_024113479.1 or H264_RS0103845 | -
r0570: 2-Deoxy-D-Ribose 1-Phosphate 1, 5-Phosphomutase Ec:5.4.2.7 | 2-Deoxy-D-ribose 1-phosphate ⇌ 2-deoxy-D-ribose 5-phosphate(2-) | cytoplasm | 5.4.2.7 | WP_024113658.1 or H264_RS0105100 | -